Fatty acid biosynthesis in an organism or community that the file does not name
Subsystem of Lactobacillus_SEED_model (SizheQiu/LbPtEPS), a genome-scale metabolic model of an organism or community that the file does not name. It holds 25 reactions and 6 genes.
The model file names no subsystems; reactions are grouped by the subsystem or pathway that their identifiers have in BiGG, VMH, KEGG or MetaCyc, so a group may be only a fragment of its pathway.

- NADH + 2 H+ + (2E)-Dodecenoyl-[acp] → NAD + Dodecanoyl-ACP in the cytosol_0. Dodecanoyl acyl carrier protein malonyl CoA C acyltransferasedecarboxylating oxoacyl and enoyl reducing (EC 1.3.1.9, 2.3.1.86), encoded by 1_1441.
- Dodecanoyl-ACP + Malonyl-acyl-carrierprotein- → CO2 + 3-oxotetradecanoyl-acp + ACP in the cytosol_0. dodecanoyl acyl carrier protein malonyl acyl carrier protein C acyltransferase decarboxylating (EC 2.3.1.179, 2.3.1.180, 2.3.1.41), encoded by (1_1431 or 1_486) and 1_1435.
- NADP + HMA ⇌ NADPH + 3-oxotetradecanoyl-acp in the cytosol_0. 3R 3 Hydroxytetradecanoyl acyl carrier protein NADP plus oxidoreductase (EC 1.1.1.100, 2.3.1.85, 2.3.1.86), encoded by 1_2424.
- CoA + H+ + hexadecanoyl-acp ⇌ Palmitoyl-CoA + ACP in the cytosol_0. Acyl carrier protein acetyltransferase, encoded by 1_1433.
- H+ + Malonyl-CoA + ACP ⇌ CoA + Malonyl-acyl-carrierprotein- in the cytosol_0. Malonyl CoA acyl carrier protein S malonyltransferase (EC 2.3.1.39, 2.3.1.85, 2.3.1.86), encoded by 1_1433.
- Butyryl-ACP + Malonyl-acyl-carrierprotein- → CO2 + 3-Oxohexanoyl-[acp] + ACP in the cytosol_0. butyryl acyl carrier protein malonyl acyl carrier protein C acyltransferase decarboxylating (EC 2.3.1.179, 2.3.1.180, 2.3.1.41), encoded by (1_486 or 1_1431) and 1_1435.
- NADP + D-3-Hydroxyhexanoyl-[acp] ⇌ NADPH + 3-Oxohexanoyl-[acp] in the cytosol_0. (3R)-3-Hydroxyhexanoyl-[acyl-carrier-protein]:NADP+ oxidoreductase (EC 1.1.1.100, 2.3.1.85, 2.3.1.86), encoded by 1_2424.
- Acetyl-CoA + ACP ⇌ CoA + Acetyl-ACP in the cytosol_0. acetyl-CoA:[acyl-carrier-protein] S-acetyltransferase (EC 2.3.1.179, 2.3.1.180, 2.3.1.38), encoded by 1_1435 and (1_1431 or 1_486).
- Malonyl-acyl-carrierprotein- + Acetyl-ACP → CO2 + Acetoacetyl-ACP + ACP in the cytosol_0. Acyl acyl carrier protein malonyl acyl carrier protein C acyltransferase decarboxylating (EC 2.3.1.179, 2.3.1.180, 2.3.1.41), encoded by (1_1431 or 1_486) and 1_1435.
- NADP + (R)-3-Hydroxybutanoyl-[acyl-carrier protein] ⇌ NADPH + Acetoacetyl-ACP in the cytosol_0. (3R)-3-Hydroxybutanoyl-[acyl-carrier protein]:NADP+ oxidoreductase (EC 1.1.1.100, 2.3.1.85, 2.3.1.86), encoded by 1_2424.
- H+ + Hexanoyl-ACP + Malonyl-acyl-carrierprotein- → CO2 + 3-oxooctanoyl-acp + ACP in the cytosol_0. hexanoyl acyl carrier protein malonyl acyl carrier protein C acyltransferase decarboxylating (EC 2.3.1.179, 2.3.1.180, 2.3.1.41), encoded by (1_486 or 1_1431) and 1_1435.
- NADP + (R)-3-Hydroxyoctanoyl-[acyl-carrier protein] ⇌ NADPH + H+ + 3-oxooctanoyl-acp in the cytosol_0. (3R)-3-Hydroxyoctanoyl-[acyl-carrier-protein]:NADP+ oxidoreductase (EC 1.1.1.100, 2.3.1.85, 2.3.1.86), encoded by 1_2424.
- Decanoyl-ACP + Malonyl-acyl-carrierprotein- → CO2 + 3-oxododecanoyl-acp + ACP in the cytosol_0. Decanoyl acyl carrier protein malonyl acyl carrier protein C acyltransferase decarboxylating (EC 2.3.1.179, 2.3.1.180, 2.3.1.41), encoded by 1_1435 and (1_486 or 1_1431).
- NADP + D-3-Hydroxydodecanoyl-[acp] ⇌ NADPH + 3-oxododecanoyl-acp in the cytosol_0. (3R)-3-Hydroxydodecanoyl-[acyl-carrier-protein]:NADP+ oxidoreductase (EC 1.1.1.100, 2.3.1.85, 2.3.1.86), encoded by 1_2424.
- Myristoyl-ACP + Malonyl-acyl-carrierprotein- → CO2 + 3-oxohexadecanoyl-acp + ACP in the cytosol_0. Tetradecanoyl acyl carrier protein malonyl acyl carrier protein C acyltransferase decarboxylating (EC 2.3.1.179, 2.3.1.180, 2.3.1.41), encoded by (1_486 or 1_1431) and 1_1435.
- NADP + R-3-hydroxypalmitoyl-acyl-carrierprotein- ⇌ NADPH + 3-oxohexadecanoyl-acp in the cytosol_0. (3R)-3-Hydroxypalmitoyl-[acyl-carrier-protein]:NADP+ oxidoreductase (EC 1.1.1.100, 2.3.1.85, 2.3.1.86), encoded by 1_2424.
- Octanoyl-ACP + Malonyl-acyl-carrierprotein- → CO2 + 3-oxodecanoyl-acp + ACP in the cytosol_0. Octanoyl acyl carrier protein malonyl acyl carrier protein C acyltransferase decarboxylating (EC 2.3.1.179, 2.3.1.180, 2.3.1.41), encoded by 1_1435 and (1_486 or 1_1431).
- NADP + (R)-3-Hydroxydecanoyl-[acyl-carrier protein] ⇌ NADPH + H+ + 3-oxodecanoyl-acp in the cytosol_0. (3R)-3-Hydroxydecanoyl-[acyl-carrier-protein]:NADP+ oxidoreductase (EC 1.1.1.100, 2.3.1.85, 2.3.1.86), encoded by 1_2424.
- NADH + 2 H+ + (2E)-Decenoyl-[acp] → NAD + Decanoyl-ACP in the cytosol_0. Decanoyl acyl carrier protein malonyl CoA C acyltransferasedecarboxylating oxoacyl and enoyl reducing (EC 1.3.1.9, 2.3.1.86), encoded by 1_1441.
- NADH + 2 H+ + But-2-enoyl-[acyl-carrier protein] → NAD + Butyryl-ACP in the cytosol_0. Butyryl acyl carrier protein malonyl CoA C acyltransferasedecarboxylating oxoacyl and enoyl reducing (EC 1.3.1.9, 2.3.1.86), encoded by 1_1441.
- NADH + H+ + (2E)-Octadecenoyl-[acp] ⇌ NAD + Stearoyl-[acyl-carrier protein] in the cytosol_0. rxn07579 (EC 1.3.1.-, 1.3.1.9), encoded by 1_1441.
- NADH + H+ + (2E)-Octenoyl-[acp] → NAD + Octanoyl-ACP in the cytosol_0. Octanoyl acyl carrier protein malonyl CoA C acyltransferasedecarboxylating oxoacyl and enoyl reducing (EC 1.3.1.9, 2.3.1.86), encoded by 1_1441.
- NADH + H+ + (2E)-Hexadecenoyl-[acp] → NAD + hexadecanoyl-acp in the cytosol_0. Hexadecanoyl acyl carrier protein malonyl CoA C acyltransferasedecarboxylating oxoacyl and enoyl reducing (EC 1.3.1.9, 2.3.1.86), encoded by 1_1441.
- NADH + 2 H+ + (2E)-Tetradecenoyl-[acp] → NAD + Myristoyl-ACP in the cytosol_0. Tetradecanoyl acyl carrier protein malonyl CoA C acyltransferasedecarboxylating oxoacyl and enoyl reducing (EC 1.3.1.9, 2.3.1.86), encoded by 1_1441.
- NADH + H+ + (2E)-Hexenoyl-[acp] → NAD + Hexanoyl-ACP in the cytosol_0. Hexanoyl acyl carrier protein malonyl CoA C acyltransferasedecarboxylating oxoacyl and enoyl reducing (EC 1.3.1.9, 2.3.1.86), encoded by 1_1441.

Genes: 1_486, 1_1431, 1_1435, 1_1441, 1_1433, 1_2424